Pyrimidine metabolism - Brucella ceti TE10759-12
KEGG pathway bcet00240
Organism: Brucella ceti TE10759-12 (Prokaryotes > Bacteria > Alphaproteobacteria > Brucella)
The steps and any description are KEGG's general ones. This genome's genes are matched to them by orthology.
Only part of this genome's gene assignments is listed here.
Class: Metabolism > Nucleotide metabolism

[Pyrimidine degradation, uracil => beta-alanine, thymine => 3-aminoisobutanoate (module M00046, complete in this genome)]
(1) Uracil <=> 5,6-Dihydrouracil. 5,6-Dihydrouracil + NAD+ <=> Uracil + NADH + H+ (R00977, EC 1.3.1.1). Catalysed by dihydropyrimidine dehydrogenase (NAD+) subunit PreT: V910_101661; dihydropyrimidine dehydrogenase (NAD+) subunit PreA: V910_101662.
(2) 5,6-Dihydrouracil <=> 3-Ureidopropionate. 5,6-Dihydrouracil + H2O <=> 3-Ureidopropionate (R02269, EC 3.5.2.2). Catalysed by dihydropyrimidinase: hydA (V910_101666).
(3) 3-Ureidopropionate => beta-Alanine. 3-Ureidopropionate + H2O <=> beta-Alanine + CO2 + Ammonia (R00905, EC 3.5.1.6). Catalysed by beta-ureidopropionase / N-carbamoyl-L-amino-acid hydrolase: V910_101665.
(4) New starting compound: Thymine <=> (R)-5,6-Dihydrothymine. (R)-5,6-Dihydrothymine + NAD+ <=> Thymine + NADH + H+ (R11026, EC 1.3.1.1). Catalysed by dihydropyrimidine dehydrogenase (NAD+) subunit PreT: V910_101661; dihydropyrimidine dehydrogenase (NAD+) subunit PreA: V910_101662.
(5) (R)-5,6-Dihydrothymine <=> (R)-3-Ureidoisobutyrate. (R)-5,6-Dihydrothymine + H2O <=> (R)-3-Ureidoisobutyrate (R03055, EC 3.5.2.2). Catalysed by dihydropyrimidinase: hydA.
(6) (R)-3-Ureidoisobutyrate => (R)-3-Amino-2-methylpropanoate. (R)-3-Ureidoisobutyrate + H2O <=> (R)-3-Amino-2-methylpropanoate + CO2 + Ammonia (R04666, EC 3.5.1.6). Catalysed by beta-ureidopropionase / N-carbamoyl-L-amino-acid hydrolase: V910_101665.

[Pyrimidine deoxyribonucleotide biosynthesis, UDP => dTTP (module M00938, complete in this genome)]
(1) UDP => dUDP. dUDP + Thioredoxin disulfide + H2O <=> Thioredoxin + UDP (R02018, EC 1.17.4.1). Catalysed by ribonucleoside-diphosphate reductase alpha chain: V910_100947, V910_200898; ribonucleoside-diphosphate reductase beta chain: nrdF (V910_200897).
(2) dUDP <=> dUTP. ATP + dUDP <=> ADP + dUTP (R02331, EC 2.7.4.6). Catalysed by nucleoside-diphosphate kinase: ndk (V910_101281).
(3) dUTP => dUMP. dUTP + H2O <=> dUMP + Diphosphate (R02100, EC 3.6.1.23). Catalysed by dUTP diphosphatase: dut (V910_100349).
(4) dUMP => dTMP. dUMP + 5,10-Methylenetetrahydrofolate <=> Dihydrofolate + dTMP (R02101, EC 2.1.1.45). Catalysed by thymidylate synthase: V910_100602.
(5) dTMP => dTDP. ATP + dTMP <=> ADP + dTDP (R02094, EC 2.7.4.9). Catalysed by dTMP kinase: V910_100996.
(6) dTDP <=> dTTP. ATP + dTDP <=> ADP + dTTP (R02093, EC 2.7.4.6). Catalysed by nucleoside-diphosphate kinase: ndk.

[Pyrimidine ribonucleotide biosynthesis, UMP => UDP/UTP,CDP/CTP (module M00052, complete in this genome)]
(1) UMP <=> UDP. ATP + UMP <=> ADP + UDP (R00158, EC 2.7.4.22). Catalysed by uridylate kinase: V910_100828.
(2) UDP <=> UTP. ATP + UDP <=> ADP + UTP (R00156, EC 2.7.4.6). Catalysed by nucleoside-diphosphate kinase: ndk.
(3) UTP => CTP. ATP + UTP + Ammonia <=> ADP + Orthophosphate + CTP (R00571, EC 6.3.4.2). Catalysed by CTP synthase: V910_100853. Alternatively: ATP + UTP + L-Glutamine + H2O <=> ADP + Orthophosphate + CTP + L-Glutamate (R00573, EC 6.3.4.2). Catalysed by CTP synthase: V910_100853.
(4) CTP <=> CDP. ATP + CDP <=> ADP + CTP (R00570, EC 2.7.4.6). Catalysed by nucleoside-diphosphate kinase: ndk.

[Deoxyribonucleotide biosynthesis, ADP/GDP/CDP/UDP => dATP/dGTP/dCTP/dUTP (module M00053, complete in this genome)]
(1) ADP => dADP. dADP + Thioredoxin disulfide + H2O <=> Thioredoxin + ADP (R02017, EC 1.17.4.1). Catalysed by ribonucleoside-diphosphate reductase alpha chain: V910_100947, V910_200898; ribonucleoside-diphosphate reductase beta chain: nrdF.
(2) dADP => dATP. ATP + dADP <=> ADP + dATP (R01137, EC 2.7.4.6). Catalysed by nucleoside-diphosphate kinase: ndk.
(3) New starting compound: GDP => dGDP. dGDP + Thioredoxin disulfide + H2O <=> GDP + Thioredoxin (R02019, EC 1.17.4.1). Catalysed by ribonucleoside-diphosphate reductase alpha chain: V910_100947, V910_200898; ribonucleoside-diphosphate reductase beta chain: nrdF.
(4) dGDP => dGTP. ATP + dGDP <=> ADP + dGTP (R01857, EC 2.7.4.6). Catalysed by nucleoside-diphosphate kinase: ndk.
(5) New starting compound: CDP => dCDP. dCDP + Thioredoxin disulfide + H2O <=> Thioredoxin + CDP (R02024, EC 1.17.4.1). Catalysed by ribonucleoside-diphosphate reductase alpha chain: V910_100947, V910_200898; ribonucleoside-diphosphate reductase beta chain: nrdF.
(6) dCDP <=> dCTP. ATP + dCDP <=> ADP + dCTP (R02326, EC 2.7.4.6). Catalysed by nucleoside-diphosphate kinase: ndk.
(7) New starting compound: UDP => dUDP. Reaction R02018 (V910_100947, V910_200898, nrdF), as in step 1 of module M00938.
(8) dUDP <=> dUTP. Reaction R02331 (ndk), as in step 2 of module M00938.

[De novo pyrimidine biosynthesis, glutamine (+ PRPP) => UMP (module M00051, partly present)]
(1) L-Glutamine => Carbamoyl phosphate. 2 ATP + L-Glutamine + HCO3- + H2O <=> 2 ADP + Orthophosphate + L-Glutamate + Carbamoyl phosphate (R00575, EC 6.3.5.5). Catalysed by carbamoyl-phosphate synthase large subunit: V910_100515; carbamoyl-phosphate synthase small subunit: V910_100520.
(2) Carbamoyl phosphate => N-Carbamoyl-L-aspartate. Carbamoyl phosphate + L-Aspartate <=> Orthophosphate + N-Carbamoyl-L-aspartate (R01397, EC 2.1.3.2). Catalysed by aspartate carbamoyltransferase catalytic subunit: V910_200654.
(3) N-Carbamoyl-L-aspartate <=> (S)-Dihydroorotate. (S)-Dihydroorotate + H2O <=> N-Carbamoyl-L-aspartate (R01993, EC 3.5.2.3). Catalysed by dihydroorotase: V910_101306, V910_200653.
(4) (S)-Dihydroorotate <=> Orotate. (S)-Dihydroorotate + Quinone <=> Orotate + Hydroquinone (R01868, EC 1.3.5.2). Catalysed by dihydroorotate dehydrogenase: V910_101632.
(5) Orotate + 5-Phospho-alpha-D-ribose 1-diphosphate <=> Orotidine 5'-phosphate. Orotidine 5'-phosphate + Diphosphate <=> Orotate + 5-Phospho-alpha-D-ribose 1-diphosphate (R01870, EC 2.4.2.10). Catalysed by orotate phosphoribosyltransferase: V910_101321.
(6) Orotidine 5'-phosphate => UMP. Orotidine 5'-phosphate <=> UMP + CO2 (R00965, EC 4.1.1.23). Catalysed by orotidine-5'-phosphate decarboxylase: pyrF (V910_102016).

[Further reactions]
Uracil => UMP. UMP + Diphosphate <=> Uracil + 5-Phospho-alpha-D-ribose 1-diphosphate (R00966, EC 2.4.2.9). Catalysed by uracil phosphoribosyltransferase: V910_200226.
UMP => Uridine. UMP + H2O <=> Uridine + Orthophosphate (R00963, EC 3.1.3.5). Catalysed by 5'/3'-nucleotidase: surE (V910_101095).
dUMP => dUDP. ATP + dUMP <=> ADP + dUDP (R02098, EC 2.7.4.9). Catalysed by dTMP kinase: V910_100996.
dUMP => Deoxyuridine. dUMP + H2O <=> Deoxyuridine + Orthophosphate (R02102, EC 3.1.3.5, 3.1.3.89). Catalysed by 5'/3'-nucleotidase: surE; 5'-nucleotidase: V910_101308.
dTMP => Thymidine. dTMP + H2O <=> Thymidine + Orthophosphate (R01569, EC 3.1.3.5, 3.1.3.89). Catalysed by 5'/3'-nucleotidase: surE; 5'-nucleotidase: V910_101308.
dTTP => dTMP. dTTP + H2O <=> dTMP + Diphosphate (R11323, EC 3.6.1.9). Catalysed by nucleoside triphosphate diphosphatase: V910_100923.
UTP => UMP. UTP + H2O <=> UMP + Diphosphate (R00662, EC 3.6.1.9). Catalysed by nucleoside triphosphate diphosphatase: V910_100923.
CTP => CMP. CTP + H2O <=> CMP + Diphosphate (R00515, EC 3.6.1.9). Catalysed by nucleoside triphosphate diphosphatase: V910_100923.
CMP => Cytidine. CMP + H2O <=> Cytidine + Orthophosphate (R00511, EC 3.1.3.5). Catalysed by 5'/3'-nucleotidase: surE.
CMP <=> CDP. ATP + CMP <=> ADP + CDP (R00512, EC 2.7.4.25). Catalysed by CMP/dCMP kinase: V910_101938.
dCMP => Deoxycytidine. dCMP + H2O <=> Deoxycytidine + Orthophosphate (R01664, EC 3.1.3.5, 3.1.3.89). Catalysed by 5'/3'-nucleotidase: surE; 5'-nucleotidase: V910_101308.
dCMP <=> dCDP. ATP + dCMP <=> ADP + dCDP (R01665, EC 2.7.4.25). Catalysed by CMP/dCMP kinase: V910_101938.
2'-Deoxy-5-hydroxymethylcytidine-5'-diphosphate => 2'-Deoxy-5-hydroxymethylcytidine-5'-triphosphate. 2'-Deoxy-5-hydroxymethylcytidine-5'-diphosphate + ATP <=> 2'-Deoxy-5-hydroxymethylcytidine-5'-triphosphate + ADP (R00139, EC 2.7.4.6). Catalysed by nucleoside-diphosphate kinase: ndk.
dCTP => dUTP. dCTP + H2O <=> dUTP + Ammonia (R02325, EC 3.5.4.13). Catalysed by dCTP deaminase: V910_101637.
2',3'-Cyclic UMP => 3'-UMP. 2',3'-Cyclic UMP + H2O <=> 3'-UMP (R03538, EC 3.1.4.16). Catalysed by 2',3'-cyclic-nucleotide 2'-phosphodiesterase: V910_100306.
3'-UMP => Uridine. 3'-UMP + H2O <=> Uridine + Orthophosphate (R01877, EC 3.1.3.6). Catalysed by 5'/3'-nucleotidase: surE.
2',3'-Cyclic CMP => 3'-CMP. 2',3'-Cyclic CMP + H2O <=> 3'-CMP (R03929, EC 3.1.4.16). Catalysed by 2',3'-cyclic-nucleotide 2'-phosphodiesterase: V910_100306.
3'-CMP => Cytidine. 3'-CMP + H2O <=> Cytidine + Orthophosphate (R02370, EC 3.1.3.6). Catalysed by 5'/3'-nucleotidase: surE.

[Modules complete in this genome]
Pyrimidine degradation, uracil => beta-alanine, thymine => 3-aminoisobutanoate (M00046)
Pyrimidine ribonucleotide biosynthesis, UMP => UDP/UTP,CDP/CTP (M00052)
Deoxyribonucleotide biosynthesis, ADP/GDP/CDP/UDP => dATP/dGTP/dCTP/dUTP (M00053)
Pyrimidine deoxyribonucleotide biosynthesis, UDP => dTTP (M00938)
